Propanoate metabolism in Gardnerella vaginalis
Subsystem of 2702.110 (emmamglass/Gardnerella_Pangenome), a genome-scale metabolic model of Gardnerella vaginalis. It holds 5 reactions and 6 genes.
The model file names no subsystems; reactions are grouped by the subsystem or pathway that their identifiers have in BiGG, VMH, KEGG or MetaCyc, so a group may be only a fragment of its pathway.
Gene identifiers with a prefix, such as gvh:HMPREF9231_0976, appear to be sequence matches in KEGG and can belong to other species.

- Propionate + ATP <-> Propionyl phosphate + ADP in the cytosol. ATP:propanoate phosphotransferase (EC 2.7.2.1, 2.7.2.15), encoded by gvh:HMPREF9231_0976.
- Phosphate + Propionyl-CoA <-> CoA + Propionyl phosphate in the cytosol. PTAALT-RXN (EC 2.3.1.-, 2.3.1.222, 2.3.1.8), encoded by gvh:HMPREF9231_0975.
- 2-Hydroxybutyrate + NAD <-> NADH + H+ + 2-Oxobutyrate in the cytosol. 2-Hydroxybutyrate:NAD+ oxidoreductase (EC 1.1.1.27), encoded by gvh:HMPREF9231_0845 or gvg:HMPREF0421_20527.
- 2-Oxobutyrate + CoA <-> Propionyl-CoA + Formate in the cytosol. 2-Oxobutanoate formate lyase (EC 2.3.1.-, 2.3.1.54), encoded by gvg:HMPREF0421_20633.
- 1,2-Propanediol + NAD <-> NADH + H+ + L-Lactaldehyde in the cytosol. Propane-1,2-diol:NAD+ oxidoreductase (EC 1.1.1.77), encoded by gvh:HMPREF9231_0868.